Cardiolipin Biosynthesis CL(i-13:0/i-20:0/a-25:0/a-13:0)[rac] (SMP0528417)

Organism: Mus musculus
Category: Metabolite Pathway / Metabolic

Summary:
Cardiolipin (CL) is an important component of the inner mitochondrial membrane where it constitutes about 20% of the total lipid composition. It is essential for the optimal function of numerous enzymes that are involved in mitochondrial energy metabolism (Wikipedia). Cardiolipin biosynthesis occurs mainly in the mitochondria, but there also exists an alternative synthesis route for CDP-diacylglycerol that takes place in the endoplasmic reticulum. This second route may supplement this pathway. All membrane-localized enzymes are coloured dark green in the image. First, dihydroxyacetone phosphate (or glycerone phosphate) from glycolysis is used by the cytosolic enzyme glycerol-3-phosphate dehydrogenase [NAD(+)] to synthesize sn-glycerol 3-phosphate. Second, the mitochondrial outer membrane enzyme glycerol-3-phosphate acyltransferase esterifies an acyl-group to the sn-1 position of sn-glycerol 3-phosphate to form 1-acyl-sn-glycerol 3-phosphate (lysophosphatidic acid or LPA). Third, the enzyme 1-acyl-sn-glycerol-3-phosphate acyltransferase converts LPA into phosphatidic acid (PA or 1,2-diacyl-sn-glycerol 3-phosphate) by esterifying an acyl-group to the sn-2 position of the glycerol backbone. PA is then transferred to the inner mitochondrial membrane to continue cardiolipin synthesis. Fourth, magnesium-dependent phosphatidate cytidylyltransferase catalyzes the conversion of PA into CDP-diacylglycerol. Fifth, CDP-diacylglycerol--glycerol-3-phosphate 3-phosphatidyltransferase synthesizes phosphatidylglycerophosphate (PGP). Sixth, phosphatidylglycerophosphatase and protein-tyrosine phosphatase dephosphorylates PGP to form phosphatidylglycerol (PG). Last, cardiolipin synthase catalyzes the synthesis of cardiolipin by transferring a phosphatidyl group from a second CDP-diacylglycerol to PG. It requires a divalent metal cation cofactor.

Proteins:
Glycerol-3-phosphate dehydrogenase [NAD(+)], cytoplasmic (Gpd1, P13707); Glycerol-3-phosphate dehydrogenase [NAD(+)], cytoplasmic (Gpd1, Q5DTS5); 1-Acyl-sn-glycerol-3-phosphate acyltransferase epsilon (Agpat5, Q9D1E8); 1-acyl-sn-glycerol-3-phosphate acyltransferase epsilon (Agpat5, Q8CGN6); Phosphatidate cytidylyltransferase 2 (Cds2, Q99L43); Phosphatidate cytidylyltransferase 2 (Cds2, Q6NSU1); CDP-diacylglycerol--glycerol-3-phosphate 3-phosphatidyltransferase, mitochondrial (Pgs1, Q8BHF7); CDP-diacylglycerol--glycerol-3-phosphate 3-phosphatidyltransferase, mitochondrial (Pgs1, Q8R4R7); Phosphatidylglycerophosphatase and protein-tyrosine phosphatase 1 (Ptpmt1, Q66GT5); Phosphatidylglycerophosphatase and protein-tyrosine phosphatase 1 (Ptpmt1, Q9D622); Glycerol-3-phosphate acyltransferase; Cardiolipin synthase

Genes in the diagram:
Gpam, Crls1

Metabolites:
CDP-DG(a-25:0/a-13:0); CDP-DG(i-13:0/i-20:0); Coenzyme A; Cytidine monophosphate; Cytidine triphosphate; Dihydroxyacetone phosphate; Glycerol 3-phosphate; Hydrogen Ion; Isoeicosanoyl-CoA; Isotridecanoyl-CoA; LysoPA(i-13:0/0:0); NAD; NADH; PA(i-13:0/i-20:0); PG(16:0/16:0); PGP(i-13:0/i-20:0); Phosphate; Pyrophosphate; Water

Reactions among these elements:
1. Dihydroxyacetone phosphate + NADH => Glycerol 3-phosphate + NAD; catalysed by Glycerol-3-phosphate dehydrogenase [NAD(+)], cytoplasmic (Gpd1)
2. Isotridecanoyl-CoA + Glycerol 3-phosphate => Coenzyme A + LysoPA(i-13:0/0:0); catalysed by Glycerol-3-phosphate acyltransferase
3. LysoPA(i-13:0/0:0) + Isoeicosanoyl-CoA => PA(i-13:0/i-20:0) + Coenzyme A; catalysed by 1-Acyl-sn-glycerol-3-phosphate acyltransferase epsilon
4. Cytidine triphosphate + PA(i-13:0/i-20:0) => Pyrophosphate + CDP-DG(i-13:0/i-20:0); catalysed by Phosphatidate cytidylyltransferase 2
5. CDP-DG(i-13:0/i-20:0) + Glycerol 3-phosphate => PGP(i-13:0/i-20:0) + Cytidine monophosphate; catalysed by CDP-diacylglycerol--glycerol-3-phosphate 3-phosphatidyltransferase, mitochondrial

References:
PMID 3027100, PMID 3755721, PMID 3015943, PMID 1721057, PMID 16682971, PMID 16141072